all_models_refined (auz107/DS_Lab): Glycine and Serine Metabolism
Organism: Methanosarcina acetivorans
4 reactions.
The model file names no subsystems; reactions are grouped by the subsystem or pathway that their identifiers have in BiGG, VMH, KEGG or MetaCyc, so a group may be only a fragment of its pathway.

- NAD+ + 3-Phospho-D-glycerate => H+ + NADH + 3-Phosphohydroxypyruvate in the cytosol. phosphoglycerate dehydrogenase (EC 1.1.1.95), no gene assigned.
- glu-L + 3-Phosphohydroxypyruvate => 2-Oxoglutarate + pser-L in the cytosol. phosphoserine transaminase (EC 2.6.1.52), no gene assigned.
- NAD+ + (S)-2-Hydroxyglutarate <=> H+ + 2-Oxoglutarate + NADH in the cytosol. S-alpha-hydroxyglutarate dehydrogenase (EC 1.1.1.272, 1.1.1.399, 1.1.1.), no gene assigned.
- H2O + pser-L => Phosphate + ser-L in the cytosol. phosphoserine phosphatase L-serine (EC 3.1.3.3), no gene assigned.